2014_05_09_dde_model (marichards/methanococcus): Reactions with no subsystem
Organism: an organism or community that the file does not name
198 reactions and 92 genes.

- H + H2O + met-L-ala-L ⇌ L-Methionine + L-Alanine in the cytosol. aminopeptidase, encoded by mmp1204 or mmp1444.
- H2O + ala-L-Thr-L ⇌ L-Alanine + L-Threonine in the cytosol. aminopeptidase, encoded by mmp1204 or mmp1444.
- H2O + ala-L-glu-L ⇌ L-Alanine + L-Glutamate in the cytosol. aminopeptidase, encoded by mmp1204 or mmp1444.
- H2O + L-alanylglycine ⇌ L-Alanine + Glycine in the cytosol. aminopeptidase (EC 3.4.13.18), encoded by mmp1204 or mmp1444.
- H2O + gly-asp-L ⇌ L-Aspartate + Glycine in the cytosol. aminopeptidase (EC 3.4.13.18), encoded by mmp1204 or mmp1444.
- H2O + Gly-Cys ⇌ Glycine + L-Cysteine in the cytosol. Gly-Cys aminopeptidase (EC 3.4.11.2), encoded by mmp1204 or mmp1444.
- H2O + gly-asn-L ⇌ Glycine + L-Asparagine in the cytosol. aminopeptidase, encoded by mmp1204 or mmp1444.
- H2O + Gly-Leu ⇌ Glycine + L-Leucine in the cytosol. Gly-Leu aminopeptidase (EC 3.4.11.2), encoded by mmp1204 or mmp1444.
- H2O + Gly-Gln ⇌ Glycine + L-Glutamine in the cytosol. aminopeptidase (EC 3.4.13.18), encoded by mmp1204 or mmp1444.
- H2O + Gly-Phe ⇌ Glycine + L-Phenylalanine in the cytosol. Gly-Phe aminopeptidase (EC 3.4.11.2), encoded by mmp1204 or mmp1444.
- H2O + gly-glu-L ⇌ Glycine + L-Glutamate in the cytosol. aminopeptidase, encoded by mmp1204 or mmp1444.
- H2O + Gly-Tyr ⇌ Glycine + L-Tyrosine in the cytosol. Gly-Try aminopeptidase (EC 3.4.11.2), encoded by mmp1204 or mmp1444.
- H2O + Gly-Met ⇌ L-Methionine + Glycine in the cytosol. aminopeptidase (EC 3.4.13.18), encoded by mmp1204 or mmp1444.
- 2 H + Reduced thioredoxin + Phosphate + Glycine → Oxidized thioredoxin + H2O + NH3 + Acetylphosphate in the cytosol. acetyl-phosphate ammonia:thioredoxin disulfide (EC 1.21.4.2), no gene assigned.
- H2O + 2 ATP + 2 L-Glutamine + Hydrogenobyrinate ⇌ 2 ADP + PPi + 2 L-Glutamate + Hydrogenobyrinate_diamide in the cytosol. Hydrogenobyrinate  <=> Hydrogenobyrinate a,c diamide, encoded by mmp001478 or mmp001477 or mmp0028.
- H2O + Ala-Gln ⇌ L-Alanine + L-Glutamine in the cytosol. aminopeptidase (EC 3.4.13.18), encoded by mmp1204 or mmp1444.
- H2O + ala-L-asp-L ⇌ L-Alanine + L-Aspartate in the cytosol. aminopeptidase (EC 3.4.13.18), encoded by mmp1204 or mmp1444.
- H2O + Ala-His ⇌ L-Alanine + L-Histidine in the cytosol. aminopeptidase (EC 3.4.13.18), encoded by mmp1204 or mmp1444.
- ATP + L-Aspartate + NH3 ⇌ PPi + AMP + L-Asparagine in the cytosol. Asparagine_biosynthesis_II, encoded by mmp0918.
- L-Cysteine + sulfoacetaldehyde → H2O + 2-(sulfomethyl)thiazolidine-4-carboxylate in the cytosol. CoM_5, no gene assigned.
- 2-(sulfomethyl)thiazolidine-4-carboxylate → sulfoethylcysteine in the cytosol. CoM_6, no gene assigned.
- H2O + sulfoethylcysteine → NH3 + CoM + Pyruvate in the cytosol. CoM_7, no gene assigned.
- H + CO2 + Acetyl-CoA + Reducedferredoxin ⇌ CoA + Oxidizedferredoxin + Pyruvate in the cytosol. rxn05938 (EC 1.2.7.1), encoded by mmp1504 or mmp1502 or mmp1505 or mmp1507 or mmp1503 or mmp1506.
- H2O + Oxidizedferredoxin + Formylmethanofuran ⇌ H + CO2 + Reducedferredoxin + Methanofuran in the cytosol. Formylmethanofuran:(NAD) oxidoreductase (EC 1.2.99.5), encoded by ((mmp1249 or mmp70) and mmp1247) or (mmp510 and mmp510 and (mmp511 or mmp512)) or ((mmp509 or mmp1248)).
- H + CO2 + Reducedferredoxin + Succinyl-CoA ⇌ CoA + 2-Oxoglutarate + Oxidizedferredoxin in the cytosol. 2-oxoglutarate synthase (rev) (EC 1.2.7.3), encoded by mmp1687 or (mmp1316 or mmp305) or (mmp306 or mmp3) or mmp1315.
- Oxidizedferredoxin + CoM-S-S-CoB + 2 H2 → 2 H + Reducedferredoxin + CoM + HTP in the cytosol. HdrABC, no gene assigned.
- 16 H2O [cytosol] + 16 ATP [cytosol] + 8 H [extracellular space] + 8 Reducedferredoxin [cytosol] + N2 [cytosol] ⇌ 6 H [cytosol] + 16 Phosphate [cytosol] + 16 ADP [cytosol] + 2 NH3 [cytosol] + 8 Oxidizedferredoxin [cytosol] + H2 [cytosol]. Nitrogen_fixation, encoded by mmp0853 or mmp0856 or mmp0857.
- ALCTT + TPP ⇌ Pyruvate + 2-Hydroxyethyl-ThPP in the cytosol. 2-Acetolactate pyruvate-lyase (carboxylating) (EC 2.2.1.6), encoded by mmp0651 and mmp0650.
- 2-Hydroxyethyl-ThPP + 2-Oxobutyrate ⇌ 2-Aceto-2-hydroxybutanoate + TPP in the cytosol. (S)-2-Aceto-2-hydroxybutanoate pyruvate-lyase (carboxylating) (EC 2.2.1.6), encoded by mmp0651 and mmp0650.
- CO2 + Pyruvate + SHCHC → H + 2-Oxoglutarate + Isochorismate in the cytosol. isochorismate:2-oxoglutarate:cyclodienyltransferase(decarboxylating, (EC 2.5.1.64, 4.1.1.71, 4.1.3.-), no gene assigned.
- CO2 + Acetyl-CoA + NADH ⇌ CoA + NAD + Pyruvate in the cytosol. EC_1.2.1, no gene assigned.
- ATP + AIR + H2CO3 → H + Phosphate + 5'-Phosphoribosyl-4-carboxy-5-aminoimidazole + ADP in the cytosol. NCAIR synthetase and NCAIR mutase, encoded by mmp0282.
- 1_2-diisohexadecanoyl-sn-glycerol_3-phosphate + CTP ⇌ CDP-1_2-diisohexadecanoylglycerol + PPi in the cytosol. isohexadecanoyl-phosphatidate cytidylyltransferase (EC 2.7.7.41), encoded by mmp1698.
- L-Serine + CDP-1_2-diisohexadecanoylglycerol → H + CMP + Diisohexadecanoylphosphatidylserine in the cytosol. isohexadecanoyl-CDPdiacylglycerol-serine O-phosphatidyltransferase (EC 2.7.8.8), encoded by mmp1171.
- NAD + TTP ⇌ NADP + dTDP in the cytosol. NAD kinase (dTTP) (EC 2.7.1.23), encoded by mmp1489.
- ATP + NH3 + Undecaprenyl-diphospho-N-acetylmuramoyl-N-acetylglucosamine-L-ala-D-glu-meso-2-6-diaminopimeloyl-D-ala-D-ala → H + Phosphate + ADP + Undecaprenyl-diphospho-N-acetylmuramoyl-N-acetylglucosamine-L-alanyl-D-glutaminyl-meso-2_6-diaminopimeloyl-D-alanyl-D-alanine in the cytosol. Undecaprenyl-diphospho-N-acetylmuramoyl-(N-acetylglucosamine)- (EC 6.3.1.2), encoded by mmp1206.
- → Protein_biosynthesis in the cytosol. Protein biosynthesis, encoded by mmp1060 and mmp326 and mmp946 and mmp575 and mmp397 and mmp1592 and mmp1255 and mmp1011 and mmp1026 and mmp1474 and mmp697 and mmp1510 and mmp263 and mmp1614 and mmp584 and mmp1496 and mmp414 and mmp1616.
- H + ALCTT → CO2 + ACTN in the cytosol. 2-Acetolactate carboxy-lyase (EC 4.1.1.5), encoded by mmp0613.
- → DNA_replication in the cytosol. DNA replication, encoded by (mmp0402 or mmp01397) and mmp01516 and mmp0594 and mmp0956 and mmp01286 and mmp0970.
- Ubiquinone-8 + FADH2 → FAD + Ubiquinol-8 in the cytosol. succinate dehyrdogenase, encoded by mmp1277 and mmp1067.
- CTP + 1_2-ditetradec-7-enoyl-sn-glycerol_3-phosphate ⇌ PPi + CDP-1_2-ditetradec-7-enoylglycerol in the cytosol. CDP-diacylglycerol synthetase (n-C14:1) (EC 2.7.7.41), encoded by mmp1698.
- L-Serine + CDP-1_2-ditetradec-7-enoylglycerol → H + CMP + phosphatidylserine_ditetradec-7-enoyl in the cytosol. Phosphatidylserine syntase (n-C14:1) (EC 2.7.8.8), encoded by mmp1171.
- ALCTT ⇌ 2-Oxo-3-hydroxyisovalerate in the cytosol. 2-Acetolactate methylmutase (EC 5.4.99.3), encoded by mmp0654.
- CTP + 1_2-dihexadecanoyl-sn-glycerol_3-phosphate ⇌ PPi + CDP-1_2-dihexadecanoylglycerol in the cytosol. CDP-diacylglycerol synthetase (n-C16:0) (EC 2.7.7.41), encoded by mmp1698.
- L-Serine + CDP-1_2-dihexadecanoylglycerol → H + CMP + phosphatidylserine_dihexadecanoyl in the cytosol. Phosphatidylserine syntase (n-C16:0) (EC 2.7.8.8), encoded by mmp1171.
- CTP + 1_2-dioctadec-11-enoyl-sn-glycerol_3-phosphate ⇌ PPi + CDP-1_2-dioctadec-11-enoylglycerol in the cytosol. CDP-diacylglycerol synthetase (n-C18:1) (EC 2.7.7.41), encoded by mmp1698.
- L-Serine + CDP-1_2-dioctadec-11-enoylglycerol → H + CMP + phosphatidylserine_dioctadec-11-enoyl in the cytosol. Phosphatidylserine syntase (n-C18:1) (EC 2.7.8.8), encoded by mmp1171.
- Reduced thioredoxin + H2O2 → Oxidized thioredoxin + 2 H2O in the cytosol. hydrogen peroxide reductase (thioredoxin) (EC 1.11.1.-), encoded by mmp01635 or mmp0958.
- CTP + 1_2-diisotetradecanoyl-sn-glycerol_3-phosphate ⇌ PPi + CDP-1_2-diisotetradecanoylglycerol in the cytosol. isotetradecanoyl-phosphatidate cytidylyltransferase (EC 2.7.7.41), encoded by mmp1698.
- L-Serine + CDP-1_2-diisotetradecanoylglycerol → H + CMP + Diisotetradecanoylphosphatidylserine in the cytosol. isotetradecanoyl-CDPdiacylglycerol-serine O-phosphatidyltransferase (EC 2.7.8.8), encoded by mmp1171.
- → RNA_transcription in the cytosol. RNA transcription, encoded by mmp01526 and mmp0323.
- H + CoA + ATP + fa11 → PPi + AMP + Iso C170 CoA C38H64N7O17P3S1 in the cytosol. FACOAL170(ISO) (EC 6.2.1.3), encoded by mmp0566.
- Iso C170 CoA C38H64N7O17P3S1 + 1-isoheptadecanoyl-sn-glycerol_3-phosphate → CoA + 1_2-diisoheptadecanoyl-sn-glycerol_3-phosphate in the cytosol. isoheptadecanoyl-1-acylglycerol-3-phosphate O-acyltransferase (EC 2.3.1.51), no gene assigned.
- CTP + 1_2-diisoheptadecanoyl-sn-glycerol_3-phosphate ⇌ PPi + CDP-1_2-diisoheptadecanoylglycerol in the cytosol. isoheptadecanoyl-phosphatidate cytidylyltransferase (EC 2.7.7.41), encoded by mmp1698.
- L-Serine + CDP-1_2-diisoheptadecanoylglycerol → H + CMP + Diisoheptadecanoylphosphatidylserine in the cytosol. isoheptadecanoyl-CDPdiacylglycerol-serine O-phosphatidyltransferase (EC 2.7.8.8), encoded by mmp1171.
- 2 H + Diisoheptadecanoylphosphatidylserine → CO2 + Diisoheptadecanoylphosphatidylethanolamine in the cytosol. isoheptadecanoyl-phosphatidylserine decarboxylase (EC 4.1.1.65), no gene assigned.
- CDP-1_2-diisoheptadecanoylglycerol + Glycerol-3-phosphate → CMP + Diisoheptadecanoylphosphatidylglycerophosphate in the cytosol. isoheptadecanoyl-CDPdiacylglycerol:sn-glycerol-3-phosphate 3-phosphatidyltransferase (EC 2.7.8.5), no gene assigned.
- H2O + Diisoheptadecanoylphosphatidylglycerophosphate → H + Phosphate + Diisoheptadecanoylphosphatidylglycerol in the cytosol. isoheptadecanoyl-Phosphatidylglycerophosphate phosphohydrolase (EC 3.1.3.27), encoded by mmp1631.
- 2 Diisoheptadecanoylphosphatidylglycerol → Glycerol + Isoheptadecanoylcardiolipin_B._subtilis in the cytosol. isoheptadecanoyl-cardiolipin synthase, no gene assigned.
- Iso C170 CoA C38H64N7O17P3S1 + Glycerol-3-phosphate → CoA + 1-isoheptadecanoyl-sn-glycerol_3-phosphate in the cytosol. isoheptadecanoyl-glycerol-3-phosphate O-acyltransferase (EC 2.3.1.15), no gene assigned.
- CTP + 1_2-ditetradecanoyl-sn-glycerol_3-phosphate ⇌ PPi + CDP-1_2-ditetradecanoylglycerol in the cytosol. CDP-diacylglycerol synthetase (n-C14:0) (EC 2.7.7.41), encoded by mmp1698.
- L-Serine + CDP-1_2-ditetradecanoylglycerol → H + CMP + phosphatidylserine_ditetradecanoyl in the cytosol. Phosphatidylserine syntase (n-C14:0) (EC 2.7.8.8), encoded by mmp1171.
- CTP + 1_2-diisopentadecanoyl-sn-glycerol_3-phosphate ⇌ PPi + CDP-1_2-diisopentadecanoylglycerol in the cytosol. isopentadecanoyl-phosphatidate cytidylyltransferase (EC 2.7.7.41), encoded by mmp1698.
- L-Serine + CDP-1_2-diisopentadecanoylglycerol → H + CMP + Diisopentadecanoylphosphatidylserine in the cytosol. isopentadecanoyl-CDPdiacylglycerol-serine O-phosphatidyltransferase (EC 2.7.8.8), encoded by mmp1171.
- H + CoA + ATP + fa12 → PPi + AMP + Anteiso C170 CoA C38H64N7O17P3S1 in the cytosol. FACOAL170(anteiso) (EC 6.2.1.3), encoded by mmp0566.
- Anteiso C170 CoA C38H64N7O17P3S1 + 1-anteisoheptadecanoyl-sn-glycerol_3-phosphate → CoA + 1_2-dianteisoheptadecanoyl-sn-glycerol_3-phosphate in the cytosol. anteisoheptadecanoyl-1-acylglycerol-3-phosphate O-acyltransferase (EC 2.3.1.51), no gene assigned.
- CTP + 1_2-dianteisoheptadecanoyl-sn-glycerol_3-phosphate ⇌ PPi + CDP-1_2-dianteisoheptadecanoylglycerol in the cytosol. anteisoheptadecanoyl-phosphatidate cytidylyltransferase (EC 2.7.7.41), encoded by mmp1698.
- L-Serine + CDP-1_2-dianteisoheptadecanoylglycerol → H + CMP + Dianteisoheptadecanoylphosphatidylserine in the cytosol. anteisoheptadecanoyl-CDPdiacylglycerol-serine O-phosphatidyltransferase (EC 2.7.8.8), encoded by mmp1171.
- 2 H + Dianteisoheptadecanoylphosphatidylserine → CO2 + Dianteisoheptadecanoylphosphatidylethanolamine in the cytosol. anteisoheptadecanoyl-phosphatidylserine decarboxylase (EC 4.1.1.65), no gene assigned.
- CDP-1_2-dianteisoheptadecanoylglycerol + Glycerol-3-phosphate → CMP + Dianteisoheptadecanoylphosphatidylglycerophosphate in the cytosol. anteisoheptadecanoyl-CDPdiacylglycerol:sn-glycerol-3-phosphate 3-phosphatidyltransferase (EC 2.7.8.5), no gene assigned.
- H2O + Dianteisoheptadecanoylphosphatidylglycerophosphate → H + Phosphate + Dianteisoheptadecanoylphosphatidylglycerol in the cytosol. anteisoheptadecanoyl-Phosphatidylglycerophosphate phosphohydrolase (EC 3.1.3.27), encoded by mmp1631.
- 2 Dianteisoheptadecanoylphosphatidylglycerol → Glycerol + Anteisoheptadecanoylcardiolipin_B._subtilis in the cytosol. anteisoheptadecanoyl-cardiolipin synthase, no gene assigned.
- Anteiso C170 CoA C38H64N7O17P3S1 + Glycerol-3-phosphate → CoA + 1-anteisoheptadecanoyl-sn-glycerol_3-phosphate in the cytosol. anteisoheptadecanoyl-glycerol-3-phosphate O-acyltransferase (EC 2.3.1.15), no gene assigned.
- H + Phosphate + Glycogen ⇌ Glucose-1-phosphate + glycogenn-1 in the cytosol. cpd00155 phosphorylase, encoded by mmp1220.
- H2O + gly-pro-L → H + Glycine + L-Proline in the cytosol. aminopeptidase, encoded by mmp1204 or mmp1444.
- H2O + Ala-Leu → L-Alanine + L-Leucine in the cytosol. aminopeptidase (EC 3.4.13.18), encoded by mmp1204 or mmp1444.
- CTP + 1_2-didodecanoyl-sn-glycerol_3-phosphate ⇌ PPi + CDP-1_2-didodecanoylglycerol in the cytosol. CDP-diacylglycerol synthetase (n-C12:0) (EC 2.7.7.41), encoded by mmp1698.
- L-Serine + CDP-1_2-didodecanoylglycerol → H + CMP + phosphatidylserine_didodecanoyl in the cytosol. Phosphatidylserine syntase (n-C12:0) (EC 2.7.8.8), encoded by mmp1171.
- H + CoA + ATP + octadecenoate → PPi + AMP + Octadecenoyl-CoA in the cytosol. fatty-acid--CoA ligase (octadecenoate), encoded by mmp0566.
- 8 CoA + 8 H2O + 8 NAD + 7 O2 + Octadecenoyl-CoA → 8 H + 9 Acetyl-CoA + 8 NADH + 7 H2O2 in the cytosol. Fatty acid oxidation (double bond on odd num. carbon), peroxisomal, no gene assigned.
- 17 H + Acetyl-CoA + 12 NADPH + 6 Malonyl-CoA → 6 CO2 + 7 CoA + 5 H2O + 12 NADP + Myristic_acid in the cytosol. b-ketoacyl synthetase (n-C14:0), no gene assigned.
- 3 H + 2 NADPH + Myristic_acid + Malonyl-CoA → CO2 + CoA + H2O + 2 NADP + Palmitate in the cytosol. fatty acid synthase (n-C16:0), no gene assigned.
- 3 H + 2 NADPH + Palmitate + Malonyl-CoA → CO2 + CoA + H2O + 2 NADP + Octadecanoate (n-C18:0) in the cytosol. fatty acid synthase (n-C18:0), no gene assigned.
- H + Octadecanoate (n-C18:0) + Glycerol-3-phosphate → H2O + 2-octadecanoyl-sn-glycerol_3-phosphate in the cytosol. Lysophospholipase L2 (2-acylglycerophosphotidate, n-C18:0) (EC 3.1.1.5), no gene assigned.
- H + Octadecanoate (n-C18:0) + 2-octadecanoyl-sn-glycerol_3-phosphate → H2O + 1_2-dioctadecanoyl-sn-glycerol_3-phosphate in the cytosol. Phospholipase A1 (phosphatidate, n-C18:0) (periplasm) (EC 3.1.1.32), encoded by mmp0276.
- CTP + 1_2-dioctadecanoyl-sn-glycerol_3-phosphate ⇌ PPi + CDP-1_2-dioctadecanoylglycerol in the cytosol. CDP-diacylglycerol synthetase (n-C18:0) (EC 2.7.7.41), encoded by mmp1698.
- L-Serine + CDP-1_2-dioctadecanoylglycerol → H + CMP + phosphatidylserine_dioctadecanoyl in the cytosol. Phosphatidylserine syntase (n-C18:0) (EC 2.7.8.8), encoded by mmp1171.
- 2 H + phosphatidylserine_dioctadecanoyl → CO2 + phosphatidylethanolamine_dioctadecanoyl in the cytosol. Phosphatidylserine decarboxylase (n-C18:0) (EC 4.1.1.65), no gene assigned.
- CDP-1_2-dioctadecanoylglycerol + Glycerol-3-phosphate → CMP + Phosphatidylglycerophosphate_dioctadecanoyl in the cytosol. Phosphatidylglycerol synthase (n-C18:0) (EC 2.7.8.5), no gene assigned.
- H2O + Phosphatidylglycerophosphate_dioctadecanoyl → H + Phosphate + Phosphatidylglycerol_dioctadecanoyl in the cytosol. phosphatidylglycerol phosphate phosphatase (n-C18:0) (EC 3.1.3.27), encoded by mmp1631.
- 2 Phosphatidylglycerol_dioctadecanoyl → Glycerol + Stearoylcardiolipin_B._subtilis in the cytosol. stearoyl-cardiolipin synthase, no gene assigned.
- CO2 + CoA + H2O + 2 NADP + Myristic_acid → 3 H + 2 NADPH + ddca + Malonyl-CoA in the cytosol. fatty acid synthase (n-C14:0), no gene assigned.
- H + ATP + ACP + ddca → PPi + AMP + Dodecanoyl-ACP in the cytosol. acyl-[acyl-carrier-protein] synthetase  (n-C12:0) (EC 6.2.1.20), no gene assigned.
- 2 H + NADPH + Malonyl-acyl-carrierprotein- + Dodecanoyl-ACP → CO2 + NADP + ACP + HMA in the cytosol. 3-hydroxy-myristoyl-ACP synthesis, no gene assigned.
- 7 CO2 + 8 H2O + 16 NADP + 7 ACP + Octadecanoyl-ACP → 23 H + 16 NADPH + 7 Malonyl-acyl-carrierprotein- + Acetoacetyl-ACP in the cytosol. C180SN, no gene assigned.
- H + 5-methyl-hexanoyl-ACP + Malonyl-acyl-carrierprotein- → CO2 + ACP + 7-methyl-3-oxo-octanoyl-ACP in the cytosol. 5-methyl-hexanoyl-ACP:malonyl-[acyl-carrier-protein] C-acyltransferase (decarboxylating) (EC 2.3.1.0), encoded by mmp1211.
- H + NADPH + 7-methyl-3-oxo-octanoyl-ACP → NADP + 7-methyl-3-hydroxy-octanoyl-ACP in the cytosol. 7-methyl-3-oxo-octanoyl-ACP:NADP+ oxidoreductase (EC 1.1.1.0), no gene assigned.
- 7-methyl-3-hydroxy-octanoyl-ACP → H2O + 7-methyl-trans-oct-2-enoyl-ACP in the cytosol. 7-methyl-3-hydroxy-octanoyl-ACP hydro-lyase (EC 4.2.1.0), no gene assigned.
- H + NADPH + 7-methyl-trans-oct-2-enoyl-ACP → NADP + 7-methyl-octanoyl-ACP in the cytosol. 7-methyl-trans-oct-2-enoyl-ACP:NADP+ oxidoreductase (A-specific) (EC 1.3.1.0), no gene assigned.
- H + Malonyl-acyl-carrierprotein- + 7-methyl-octanoyl-ACP → CO2 + ACP + 9-methyl-3-oxo-decanoyl-ACP in the cytosol. 7-methyl-octanoyl-ACP:malonyl-[acyl-carrier-protein] C-acyltransferase (decarboxylating) (EC 2.3.1.0), encoded by mmp1211.
- H + NADPH + 9-methyl-3-oxo-decanoyl-ACP → NADP + 9-methyl-3-hydroxy-decanoyl-ACP in the cytosol. 9-methyl-3-oxo-decanoyl-ACP:NADP+ oxidoreductase (EC 1.1.1.0), no gene assigned.
- 9-methyl-3-hydroxy-decanoyl-ACP → H2O + 9-methyl-trans-dec-2-enoyl-ACP in the cytosol. 9-methyl-3-hydroxy-decanoyl-ACP hydro-lyase (EC 4.2.1.0), no gene assigned.
- H + NADPH + 9-methyl-trans-dec-2-enoyl-ACP → NADP + 9-methyl-decanoyl-ACP in the cytosol. 9-methyl-trans-dec-2-enoyl-ACP:NADP+ oxidoreductase (A-specific) (EC 1.3.1.0), no gene assigned.
- H + Malonyl-acyl-carrierprotein- + 9-methyl-decanoyl-ACP → CO2 + ACP + 11-methyl-3-oxo-dodecanoyl-ACP in the cytosol. 9-methyl-decanoyl-ACP:malonyl-[acyl-carrier-protein] C-acyltransferase (decarboxylating) (EC 2.3.1.0), encoded by mmp1211.
- H + NADPH + 11-methyl-3-oxo-dodecanoyl-ACP → NADP + 11-methyl-3-hydroxy-dodecanoyl-ACP in the cytosol. 11-methyl-3-oxo-dodecanoyl-ACP:NADP+ oxidoreductase (EC 1.1.1.0), no gene assigned.
- 11-methyl-3-hydroxy-dodecanoyl-ACP → H2O + 11-methyl-trans-dodec-2-enoyl-ACP in the cytosol. 11-methyl-3-hydroxy-dodecanoyl-ACP hydro-lyase (EC 4.2.1.0), no gene assigned.
- H + NADPH + 11-methyl-trans-dodec-2-enoyl-ACP → NADP + 11-methyl-dodecanoyl-ACP in the cytosol. 11-methyl-trans-dodec-2-enoyl-ACP:NADP+ oxidoreductase (A-specific) (EC 1.3.1.0), no gene assigned.
- H + Malonyl-acyl-carrierprotein- + 11-methyl-dodecanoyl-ACP → CO2 + ACP + 13-methyl-3-oxo-tetra-decanoyl-ACP in the cytosol. 11-methyl-dodecanoyl-ACP:malonyl-[acyl-carrier-protein] C-acyltransferase (decarboxylating) (EC 2.3.1.0), encoded by mmp1211.
- H + NADPH + 13-methyl-3-oxo-tetra-decanoyl-ACP → NADP + 13-methyl-3-hydroxy-tetra-decanoyl-ACP in the cytosol. 13-methyl-3-oxo-tetra-decanoyl-ACP:NADP+ oxidoreductase (EC 1.1.1.0), no gene assigned.
- 13-methyl-3-hydroxy-tetra-decanoyl-ACP → H2O + 13-methyl-trans-tetra-dec-2-enoyl-ACP in the cytosol. 13-methyl-3-hydroxy-tetra-decanoyl-ACP hydro-lyase (EC 4.2.1.0), no gene assigned.
- H + NADPH + 13-methyl-trans-tetra-dec-2-enoyl-ACP → NADP + 13-methyl-tetra-decanoyl-ACP in the cytosol. 13-methyl-trans-tetra-dec-2-enoyl-ACP:NADP+ oxidoreductase (A-specific) (EC 1.3.1.0), no gene assigned.
- H + Malonyl-acyl-carrierprotein- + 13-methyl-tetra-decanoyl-ACP → CO2 + ACP + 15-methyl-3-oxo-hexa-decanoyl-ACP in the cytosol. 13-methyl-tetra-decanoyl-ACP:malonyl-[acyl-carrier-protein] C-acyltransferase (decarboxylating) (EC 2.3.1.0), encoded by mmp1211.
- H + NADPH + 15-methyl-3-oxo-hexa-decanoyl-ACP → NADP + 15-methyl-3-hydroxy-hexa-decanoyl-ACP in the cytosol. 15-methyl-3-oxo-hexa-decanoyl-ACP:NADP+ oxidoreductase (EC 1.1.1.0), no gene assigned.
- 15-methyl-3-hydroxy-hexa-decanoyl-ACP → H2O + 15-methyl-trans-hexa-dec-2-enoyl-ACP in the cytosol. 15-methyl-3-hydroxy-hexa-decanoyl-ACP hydro-lyase (EC 4.2.1.0), no gene assigned.
- H + NADH + 15-methyl-trans-hexa-dec-2-enoyl-ACP → NAD + 15-methyl-hexa-decanoyl-ACP in the cytosol. 15-methyl-trans-hexa-dec-2-enoyl-ACP:NAD+ oxidoreductase (A-specific) (EC 1.3.1.0), no gene assigned.
- CoA + 15-methyl-hexa-decanoyl-ACP → Iso C170 CoA C38H64N7O17P3S1 + ACP in the cytosol. 15-methyl-hexa-decanoyl-ACP:[acyl-carrier-protein] transferase (EC 2.3.1.0), no gene assigned.
- ACP + 2-Methylbutyryl-CoA → CoA + 2-methylbutyryl-ACP in the cytosol. 2-methylbutanoyl-CoA:[acyl-carrier-protein] transferase (EC 2.3.1.0), no gene assigned.
- H + Malonyl-acyl-carrierprotein- + 2-methylbutyryl-ACP → CO2 + ACP + 4-methyl-3-oxo-hexanoyl-ACP in the cytosol. 4-methyl-3-oxo-hexanoyl-ACP:malonyl-[acyl-carrier-protein] C-acyltransferase (decarboxylating) (EC 2.3.1.0), encoded by mmp1211.
- H + NADPH + 4-methyl-3-oxo-hexanoyl-ACP → NADP + 4-methyl-3-hydroxy-hexanoyl-ACP in the cytosol. 4-methyl-3-oxo-hexanoyl-ACP:NADP+ oxidoreductase (EC 1.1.1.0), no gene assigned.
- 4-methyl-3-hydroxy-hexanoyl-ACP → H2O + 4-methyl-trans-hex-2-enoyl-ACP in the cytosol. 4-methyl-3-hydroxy-hexanoyl-ACP hydro-lyase (EC 4.2.1.0), no gene assigned.
- H + NADPH + 4-methyl-trans-hex-2-enoyl-ACP → NADP + 4-methyl-hexanoyl-ACP in the cytosol. 4-methyl-trans-hex-2-enoyl-ACP:NADP+ oxidoreductase (A-specific) (EC 1.3.1.0), no gene assigned.
- H + Malonyl-acyl-carrierprotein- + 4-methyl-hexanoyl-ACP → CO2 + ACP + 6-methyl-3-oxo-octanoyl-ACP in the cytosol. 4-methyl-hexanoyl-ACP:malonyl-[acyl-carrier-protein] C-acyltransferase (decarboxylating) (EC 2.3.1.0), encoded by mmp1211.
- H + NADPH + 6-methyl-3-oxo-octanoyl-ACP → NADP + 6-methyl-3-hydroxy-octanoyl-ACP in the cytosol. 6-methyl-3-oxo-octanoyl-ACP:NADP+ oxidoreductase (EC 1.1.1.0), no gene assigned.
- 6-methyl-3-hydroxy-octanoyl-ACP → H2O + 6-methyl-trans-oct-2-enoyl-ACP in the cytosol. 6-methyl-3-hydroxy-octanoyl-ACP hydro-lyase (EC 4.2.1.0), no gene assigned.
- H + NADPH + 6-methyl-trans-oct-2-enoyl-ACP → NADP + 6-methyl-octanoyl-ACP in the cytosol. 6-methyl-trans-oct-2-enoyl-ACP:NADP+ oxidoreductase (A-specific) (EC 1.3.1.0), no gene assigned.
- H + Malonyl-acyl-carrierprotein- + 6-methyl-octanoyl-ACP → CO2 + ACP + 8-methyl-3-oxo-decanoyl-ACP in the cytosol. 6-methyl-octanoyl-ACP:malonyl-[acyl-carrier-protein] C-acyltransferase (decarboxylating) (EC 2.3.1.0), encoded by mmp1211.
- H + NADPH + 8-methyl-3-oxo-decanoyl-ACP → NADP + 8-methyl-3-hydroxy-decanoyl-ACP in the cytosol. 8-methyl-3-oxo-decanoyl-ACP:NADP+ oxidoreductase (EC 1.1.1.0), no gene assigned.
- 8-methyl-3-hydroxy-decanoyl-ACP → H2O + 8-methyl-trans-dec-2-enoyl-ACP in the cytosol. 8-methyl-3-hydroxy-decanoyl-ACP hydro-lyase (EC 4.2.1.0), no gene assigned.
- H + NADPH + 8-methyl-trans-dec-2-enoyl-ACP → NADP + 8-methyl-decanoyl-ACP in the cytosol. 8-methyl-trans-dec-2-enoyl-ACP:NADP+ oxidoreductase (A-specific) (EC 1.3.1.0), no gene assigned.
- H + Malonyl-acyl-carrierprotein- + 8-methyl-decanoyl-ACP → CO2 + ACP + 10-methyl-3-oxo-dodecanoyl-ACP in the cytosol. 8-methyl-decanoyl-ACP:malonyl-[acyl-carrier-protein] C-acyltransferase (decarboxylating) (EC 2.3.1.0), encoded by mmp1211.
- H + NADPH + 10-methyl-3-oxo-dodecanoyl-ACP → NADP + 10-methyl-3-hydroxy-dodecanoyl-ACP in the cytosol. 10-methyl-3-oxo-dodecanoyl-ACP:NADP+ oxidoreductase (EC 1.1.1.0), no gene assigned.
- 10-methyl-3-hydroxy-dodecanoyl-ACP → H2O + 10-methyl-trans-dodec-2-enoyl-ACP in the cytosol. 10-methyl-3-hydroxy-dodecanoyl-ACP hydro-lyase (EC 4.2.1.0), no gene assigned.
- H + NADPH + 10-methyl-trans-dodec-2-enoyl-ACP → NADP + 10-methyl-dodecanoyl-ACP in the cytosol. 10-methyl-trans-dodec-2-enoyl-ACP:NADP+ oxidoreductase (A-specific) (EC 1.3.1.0), no gene assigned.
- H + Malonyl-acyl-carrierprotein- + 10-methyl-dodecanoyl-ACP → CO2 + ACP + 12-methyl-3-oxo-tetra-decanoyl-ACP in the cytosol. 10-methyl-dodecanoyl-ACP:malonyl-[acyl-carrier-protein] C-acyltransferase (decarboxylating) (EC 2.3.1.0), encoded by mmp1211.
- H + NADPH + 12-methyl-3-oxo-tetra-decanoyl-ACP → NADP + 12-methyl-3-hydroxy-tetra-decanoyl-ACP in the cytosol. 12-methyl-3-oxo-tetra-decanoyl-ACP:NADP+ oxidoreductase (EC 1.1.1.0), no gene assigned.
- 12-methyl-3-hydroxy-tetra-decanoyl-ACP → H2O + 12-methyl-trans-tetra-dec-2-enoyl-ACP in the cytosol. 12-methyl-3-hydroxy-tetra-decanoyl-ACP hydro-lyase (EC 4.2.1.0), no gene assigned.
- H + NADPH + 12-methyl-trans-tetra-dec-2-enoyl-ACP → NADP + 12-methyl-tetra-decanoyl-ACP in the cytosol. 12-methyl-trans-tetra-dec-2-enoyl-ACP:NADP+ oxidoreductase (A-specific) (EC 1.3.1.0), no gene assigned.
- H + Malonyl-acyl-carrierprotein- + 12-methyl-tetra-decanoyl-ACP → CO2 + ACP + 14-methyl-3-oxo-hexa-decanoyl-ACP in the cytosol. 12-methyl-tetra-decanoyl-ACP:malonyl-[acyl-carrier-protein] C-acyltransferase (decarboxylating) (EC 2.3.1.0), encoded by mmp1211.
- H + NADPH + 14-methyl-3-oxo-hexa-decanoyl-ACP → NADP + 14-methyl-3-hydroxy-hexa-decanoyl-ACP in the cytosol. 14-methyl-3-oxo-hexa-decanoyl-ACP:NADP+ oxidoreductase (EC 1.1.1.0), no gene assigned.
- 14-methyl-3-hydroxy-hexa-decanoyl-ACP → H2O + 14-methyl-trans-hexa-dec-2-enoyl-ACP in the cytosol. 14-methyl-3-hydroxy-hexa-decanoyl-ACP hydro-lyase (EC 4.2.1.0), no gene assigned.
- H + NADH + 14-methyl-trans-hexa-dec-2-enoyl-ACP → NAD + 14-methyl-hexa-decanoyl-ACP in the cytosol. 14-methyl-trans-hexa-dec-2-enoyl-ACP:NAD+ oxidoreductase (A-specific) (EC 1.3.1.0), no gene assigned.
- CoA + 14-methyl-hexa-decanoyl-ACP → Anteiso C170 CoA C38H64N7O17P3S1 + ACP in the cytosol. 14-methyl-hexa-decanoyl-ACP:[acyl-carrier-protein] transferase (EC 2.3.1.0), no gene assigned.
- Myristoyl-CoA + ACP → CoA + Myristoyl-ACP in the cytosol. tetradecanoyl-ACP:[acyl-carrier-protein] transferase, no gene assigned.
- ACP + Isovaleryl-CoA → CoA + isovaleryl-ACP in the cytosol. 3-methylbutanoyl-CoA:[acyl-carrier-protein] transferase (EC 2.3.1.0), no gene assigned.
- H + Malonyl-acyl-carrierprotein- + isovaleryl-ACP → CO2 + ACP + 5-methyl-3-oxo-hexanoyl-ACP in the cytosol. 3-methylbutanoyl-ACP:malonyl-[acyl-carrier-protein] C-acyltransferase (decarboxylating) (EC 2.3.1.0), encoded by mmp1211.
- H + NADPH + 5-methyl-3-oxo-hexanoyl-ACP → NADP + 5-methyl-3-hydroxy-hexanoyl-ACP in the cytosol. 5-methyl-3-oxo-hexanoyl-ACP:NADP+ oxidoreductase (EC 1.1.1.0), no gene assigned.
- 5-methyl-3-hydroxy-hexanoyl-ACP → H2O + 5-methyl-trans-hex-2-enoyl-ACP in the cytosol. 5-methyl-3-hydroxy-hexanoyl-ACP hydro-lyase (EC 4.2.1.0), no gene assigned.
- H + NADPH + 5-methyl-trans-hex-2-enoyl-ACP → NADP + 5-methyl-hexanoyl-ACP in the cytosol. 5-methyl-trans-hex-2-enoyl-ACP:NADP+ oxidoreductase (A-specific) (EC 1.3.1.0), no gene assigned.
- CTP + 1_2-dianteisopentadecanoyl-sn-glycerol_3-phosphate ⇌ CDP-1_2-dianteisopentadecanoylglycerol + PPi in the cytosol. anteisopentadecanoyl-phosphatidate cytidylyltransferase (EC 2.7.7.41), encoded by mmp1698.
- L-Serine + CDP-1_2-dianteisopentadecanoylglycerol → H + Dianteisopentadecanoylphosphatidylserine + CMP in the cytosol. anteisopentadecanoyl-CDPdiacylglycerol-serine O-phosphatidyltransferase (EC 2.7.8.8), encoded by mmp1171.
- CTP + 1_2-dihexadec-9-enoyl-sn-glycerol_3-phosphate ⇌ PPi + CDP-1_2-dihexadec-9-enoylglycerol in the cytosol. CDP-diacylglycerol synthetase (n-C16:1) (EC 2.7.7.41), encoded by mmp1698.
- L-Serine + CDP-1_2-dihexadec-9-enoylglycerol → H + CMP + phosphatidylserine_dihexadec-9-enoyl in the cytosol. Phosphatidylserine syntase (n-C16:1) (EC 2.7.8.8), encoded by mmp1171.
- H2O + 5-Hydroxyisourate → CO2 + R-Allantoin in the cytosol. rxn04132, no gene assigned.
- H2O + 5-Hydroxyisourate → CO2 + Allantoin in the cytosol. rxn04133, no gene assigned.
- H + AMP + Triphosphate → ADP + PPi in the cytosol. adenylate kinase (Inorganic triphosphate), no gene assigned.
- O2 + Taurine + FMNH2 → Sulfite + H2O + Aminoacetaldehyde + FMN in the cytosol. FMN-dependent monooxygenase (taurine) (EC 1.14.14.5), encoded by mmp0058.
- H2O + NAD + Aminoacetaldehyde → 2 H + NADH + Glycine in the cytosol. aldehyde dehydrogenase (aminoacetaldehyde, NAD), encoded by mmp1487.
- FMN + (2R,3S,4R,5R)-2,3,4,5,6-pentahydroxyhexanal → Riboflavin + Glucose-1-phosphate in the cytosol. D-Glucose-1-phosphate:riboflavin 5'-phosphotransferase (EC 2.7.1.42), no gene assigned.
- ATP + heptosyl-heptosyl-kdo2-lipidA → ADP + phospho-heptosyl-heptosyl-kdo2-lipidA in the cytosol. LPS heptose kinase I (LPS core synthesis), no gene assigned.
- ADP-L-glycero-D-manno-heptose + phospho-heptosyl-heptosyl-kdo2-lipidA → ADP + heptosyl-phospho-heptosyl-heptosyl-kdo2-lipidA in the cytosol. heptosyltransferase III (LPS core synthesis), no gene assigned.
- ATP + heptosyl-phospho-heptosyl-heptosyl-kdo2-lipidA → ADP + phospho-heptosyl-phospho-heptosyl-heptosyl-kdo2-lipidA in the cytosol. LPS heptose kinase II (LPS core synthesis), no gene assigned.
- CMP-KDO + phospho-heptosyl-phospho-heptosyl-heptosyl-kdo2-lipidA → CMP + kdo-phospho-heptosyl-phospho-heptosyl-heptosyl-kdo2-lipidA in the cytosol. 3-deoxy-D-manno-octulosonic acid transferase III (LPS core biosynthesis), no gene assigned.
- dTDP-rhamnose + kdo-phospho-heptosyl-phospho-heptosyl-heptosyl-kdo2-lipidA → dTDP + inner_core_oligosaccharide_lipid_A in the cytosol. rhamnosyltransferase I (LPS core biosynthesis), no gene assigned.
- UDP-glucose + inner_core_oligosaccharide_lipid_A → UDP + glucosyl-inner_core_oligosaccharide_lipid_A in the cytosol. glucosyltransferase I (LPS core synthesis), encoded by mmp1293.
- UDP-glucose + glucosyl-inner_core_oligosaccharide_lipid_A → UDP + galactosyl-glucosyl-inner_core_oligosaccharide_lipid_A in the cytosol. galactosyltransferase I (LPS core synthesis), no gene assigned.
- UDP-glucose + galactosyl-glucosyl-inner_core_oligosaccharide_lipid_A → UDP + glucosyl-galactosyl-glucosyl-inner_core_oligosaccharide_lipid_A in the cytosol. glucosyltransferase II (LPS core synthesis), no gene assigned.
- UDP-glucose + glucosyl-galactosyl-glucosyl-inner_core_oligosaccharide_lipid_A → UDP + glucosyl-glucosyl-galactosyl-glucosyl-inner_core_oligosaccharide_lipid_A in the cytosol. glucosyltransferase III (LPS core synthesis), no gene assigned.
- ADP-L-glycero-D-manno-heptose + glucosyl-glucosyl-galactosyl-glucosyl-inner_core_oligosaccharide_lipid_A → ADP + core_oligosaccharide_lipid_A in the cytosol. heptosyltransferase IV (LPS core synthesis), encoded by mmp0356.
- dATP + GMP → dADP + GDP in the cytosol. guanylate kinase (GMP:dATP), no gene assigned.
- O2 + 2-Octaprenyl-6-methoxyphenol → H2O + 2-Octaprenyl-6-methoxy-1_4-benzoquinone in the cytosol. 2-octaprenyl-6-methoxyphenol hydroxylase, no gene assigned.
- Undecaprenyl-diphospho-N-acetylmuramoyl-N-acetylglucosamine-L-ala-D-glu-meso-2-6-diaminopimeloyl-D-ala-D-ala + Peptidoglycan_polymer_n-1_subunits → Bactoprenyl_diphosphate + Peptidoglycan_polymer_n_subunits in the cytosol. Peptidoglycan subunit synthesis, no gene assigned.
- H2O + Adenosine_3-5-bisphosphate → H + Phosphate + AMP in the cytosol. Adenosine 3',5'-bisphosphate 3'(2')-phosphohydrolase (EC 3.1.3.7), no gene assigned.
- O2 + 2 2-Octaprenylphenol → 2 2-Octaprenyl-6-hydroxyphenol in the cytosol. 2-octaprenylphenol hydroxylase, no gene assigned.
- 3 H2O + 2 NAD + 2_3-diketo5-methylthio-1-phosphopentane → 5 H + Phosphate + Formate + 2 NADH + 4-methylthio_2-oxobutyrate in the cytosol. 2,3-diketo-5-methylthio-1-phosphopentane degradation reaction, no gene assigned.
- Isopentenyldiphosphate + pendp → PPi + all-trans-Hexaprenyl_diphosphate in the cytosol. PPTT (EC 2.5.1.-, 2.5.1.33), encoded by mmp0045.
- Isopentenyldiphosphate + all-trans-Hexaprenyl_diphosphate ⇌ PPi + all-trans-Heptaprenyl_diphosphate in the cytosol. trans-hexaprenyltranstransferase (EC 2.5.1.-, 2.5.1.30), encoded by mmp0045.
- Isopentenyldiphosphate + all-trans-Heptaprenyl_diphosphate → PPi + Farnesylfarnesylgeraniol in the cytosol. rxn12008 (EC 2.5.1.-), encoded by mmp0045.
- Reduced thioredoxin + APS → Oxidized thioredoxin + Sulfite + AMP in the cytosol. APSPTi (EC 1.8.4.10), encoded by mmp1681.
- ADP + (2R,3S,4R,5R)-2,3,4,5,6-pentahydroxyhexanal ⇌ D-glucose-6-phosphate + AMP in the cytosol. ADP_glucokinase, encoded by mmp1296.
- D-glucose-6-phosphate ⇌ D-fructose-6-phosphate in the cytosol. D-Glucose-6-phosphate ketol-isomerase (EC 5.3.1.9), encoded by mmp1295.
- Citrate → H2O + cis-Aconitate in the cytosol. Aconitase, encoded by mmp1480.
- H2O + cis-Aconitate → D-threo-Isocitrate in the cytosol. Aconitase_II, encoded by mmp1480.
- NADP + D-threo-Isocitrate → CO2 + NADPH + 2-oxoglutarate in the cytosol. Isocitrate_dehydrogenase, encoded by mmp0880.
- H2O + 2R-Phosphosulfolactate → H + Phosphate + (R)-sulfolactate in the cytosol. 2_Phosphosulfolactate_phosphohydrolase, encoded by mmp0161.
- Citramalate → H2O + Citraconate in the cytosol. Isopropylmalate_isomerase_I, encoded by mmp1149.
- H2O + Citraconate → beta-methyl-D-malate in the cytosol. Isopropylmalate_isomerase_II, encoded by mmp1480.
- NAD + beta-methyl-D-malate → CO2 + NADH + 2-Oxobutyrate in the cytosol. Methylmalate_dehydrogenase, encoded by mmp0539.
- Fumarate + Menaquinol_8 ⇌ Succinate + Menaquinone_8 in the cytosol. fumarate reductase (EC 1.3.99.1), encoded by (mmp1277 and mmp1067) or mmp1277.
- Menaquinone_8 + S-Dihydroorotate → Menaquinol_8 + Orotate in the cytosol. dihydroorotic acid (menaquinone-8) (EC 1.3.3.1), encoded by mmp0439 and mmp0919.
- Fumarate + 2-Demethylmenaquinol_8 ⇌ Succinate + 2-Demethylmenaquinone_8 in the cytosol. fumarate reductase (EC 1.3.99.1), encoded by (mmp1277 and mmp1067) or mmp1277.
- S-Adenosyl-L-methionine + 2-Demethylmenaquinone_8 → H + Menaquinone_8 + S-Adenosyl-homocysteine in the cytosol. S-adenosylmethione:2-demethylmenaquinone methyltransferase, encoded by mmp0497.
- S-Adenosyl-L-methionine + Cobalt-precorrin_2 ⇌ H + S-Adenosyl-homocysteine + Cobalt-precorrin_3 in the cytosol. S-adenosyl-L-methionine:cobalt-factor-II C20-methyltransferase (EC 2.1.1.151), encoded by mmp0319.
- H + S-Adenosyl-homocysteine + Menaquinone_7 → S-Adenosyl-L-methionine + 2dmmq7 in the cytosol. S-adenosylmethione:2-demthylmenaquinone methyltransferase (menaquinone 7), no gene assigned.
- CO2 + NADH + PPi + 2dmmq7 → NAD + all-trans-Heptaprenyl_diphosphate + 1-4-Dihydroxy-2-naphthoate in the cytosol. DHNAOT7, no gene assigned.
- CoA + 1-4-Dihydroxy-2-naphthoate → Succinylbenzoyl-CoA in the cytosol. O-Succinylbenzoyl-CoA 1,4-dihydroxy-2-naphthoate-lyase (EC 4.1.3.36), no gene assigned.
- Tetrahydropteroyltri-L-glutamate + S-Adenosyl-L-methionine → H + 5-Methyltetrahydropteroyltri-L-glutamate + S-Adenosyl-homocysteine in the cytosol. Methyltransferase (EC 2.1.1.-), encoded by mmp0401.
- H2O + 2-Demethylmenaquinone_8 + CH33N → H + 2-Demethylmenaquinol_8 + CH33NO in the cytosol. Trimethylamine N-oxide reductase (demethylmenaquinol 8), encoded by mmp1502.
- 3 Succinate + Protoporphyrin → 3 Fumarate + ProtoporphyrinogenIX in the cytosol. protoporphyrinogen oxidase (anaerobic) (EC 1.3.3.4), no gene assigned.